AGORA2 Klebsiella pneumoniae ATCC 25955: Fatty acid biosynthesis
Organism: Klebsiella pneumoniae ATCC 25955
3 reactions and 5 genes.
Reactions are grouped by the subsystem they have in other AGORA2 strains.

- 3-Hydroxy-OPC4-CoA + NAD+ ⇌ 3-Oxo-OPC4-CoA + H+ + NADH in the cytoplasm. 3-Hydroxy-OPC4-CoA :NAD+ Oxidoreductase, encoded by WP_032428273.1 or K685_RS0108870 or WP_004891326.1 or K685_RS0115305 or K685_RS0100465.
- 3-Hydroxy-OPC6-CoA + NAD+ ⇌ 3-Oxo-OPC6-CoA + H+ + NADH in the cytoplasm. 3-Hydroxy-OPC6-CoA:NAD+ Oxidoreductase, encoded by K685_RS0100465 or K685_RS0108870 or WP_004891326.1 or WP_032428273.1 or K685_RS0115305.
- 3-Hydroxy-OPC8-CoA + NAD+ ⇌ 3-Oxo-OPC8-CoA + H+ + NADH in the cytoplasm. 3-Hydroxy-OPC8-CoA:NAD+ Oxidoreductase, encoded by K685_RS0100465 or K685_RS0115305 or WP_004891326.1 or K685_RS0108870 or WP_032428273.1.